One subsystem of rFASTCORMICS_Mouse_brain (BaloniLab/iMiceBrain), a genome-scale metabolic model of Mus musculus: 97 reactions and 13 genes.

1. 5 alpha dihydrotesterone intracellular transport
   17Beta-Hydroxy-5Alpha-Androstan-3-One [endoplasmic_reticulum] <-> 17Beta-Hydroxy-5Alpha-Androstan-3-One [cytoplasm]

2. Acetyl-coa transport
   Acetyl Coenzyme A [cytoplasm] <-> Acetyl Coenzyme A [endoplasmic_reticulum]
   Genes: Slc33a1

3. Intracellular transport
   Arachidonate [cytoplasm] <-> Arachidonate [endoplasmic_reticulum]

4. ADP/ATP transporter, endoplasmic reticulum, EC 2.7.4.6
   ATP [cytoplasm] + ADP [endoplasmic_reticulum] <-> ADP [cytoplasm] + ATP [endoplasmic_reticulum]

5. AMP/ATP transporter, endoplasmic reticulum
   ATP [cytoplasm] + AMP [endoplasmic_reticulum] <-> AMP [cytoplasm] + ATP [endoplasmic_reticulum]

6. Carbamoyl phosphate transport, endoplasmic reticulum
   Orthophosphate [cytoplasm] + Diphosphate [cytoplasm] + Carbamoyl Phosphate [cytoplasm] <-> Carbamoyl Phosphate [endoplasmic_reticulum] + Orthophosphate [endoplasmic_reticulum] + Diphosphate [endoplasmic_reticulum]

7. Ceramide transport protein
   N-Acylsphingosine [cytoplasm] <-> N-Acylsphingosine [endoplasmic_reticulum]
   Genes: Cert1

8. Choline intracellular transport
   Choline [endoplasmic_reticulum] <-> Choline [cytoplasm]

9. CO2 endoplasmic reticular transport via diffusion
   CO2 [cytoplasm] <-> CO2 [endoplasmic_reticulum]

10. Cortisol intracellular transport
   Cortisol [cytoplasm] <-> Cortisol [endoplasmic_reticulum]

11. Diacylglycerol ER export
   Diglyceride [endoplasmic_reticulum] -> Diglyceride [cytoplasm]

12. Dehydroepiandrosterone transport
   3Beta-Hydroxyandrost-5-En-17-One [endoplasmic_reticulum] <-> 3Beta-Hydroxyandrost-5-En-17-One [cytoplasm]

13. Xenobiotic transport
   Hydroxylated Ebastine [endoplasmic_reticulum] <-> Hydroxylated Ebastine [cytoplasm]

14. Xenobiotic transport
   Ebastine [endoplasmic_reticulum] <-> Ebastine [cytoplasm]

15. Estradiol intracellular transport
   Estradiol [endoplasmic_reticulum] <-> Estradiol [cytoplasm]

16. Estriol intracellular transport
   Estriol [endoplasmic_reticulum] <-> Estriol [cytoplasm]

17. Estrone intracellular transport
   Estrone [endoplasmic_reticulum] <-> Estrone [cytoplasm]

18. FADH2 transporter, endoplasmic reticulum
   FADH2 [cytoplasm] -> FADH2 [endoplasmic_reticulum]

19. FAD transporter, endoplasmic reticulum
   FAD [endoplasmic_reticulum] -> FAD [cytoplasm]

20. FOR transporter, endoplasmic reticulum
   Formate [cytoplasm] <-> Formate [endoplasmic_reticulum]

21. Glucose 6 phosphate endoplasmic reticular transport via diffusion
   D-Glucose 6-Phosphate [cytoplasm] <-> D-Glucose 6-Phosphate [endoplasmic_reticulum]
   Genes: Slc37a4

22. Glucosaminyl-acylphosphatidylinositol ER flippase
   Glucosaminyl-Acylphosphatidylinositol [cytoplasm] -> Glucosaminyl-Acylphosphatidylinositol [endoplasmic_reticulum]

23. D-glucurono-6,3-lactone transport, endoplasmic reticulum
   D-Glucurono-6,3-Lactone [cytoplasm] <-> D-Glucurono-6,3-Lactone [endoplasmic_reticulum]

24. Glucose transport, endoplasmic reticulum
   D-Glucose [cytoplasm] <-> D-Glucose [endoplasmic_reticulum]

25. Intracellular transport
   L-Glutamate [cytoplasm] <-> L-Glutamate [endoplasmic_reticulum]

26. Glutathione transport via diffusion
   Reduced Glutathione [cytoplasm] <-> Reduced Glutathione [endoplasmic_reticulum]

27. H2O endoplasmic reticulum transport
   H2O [cytoplasm] <-> H2O [endoplasmic_reticulum]

28. Leukotriene intracellular transport
   Leukotriene A4 [cytoplasm] <-> Leukotriene A4 [endoplasmic_reticulum]

29. Leukotriene intracellular transport
   Leukotriene B4 [cytoplasm] <-> Leukotriene B4 [endoplasmic_reticulum]

30. Leukotriene intracellular transport
   Leukotriene D4 [cytoplasm] <-> Leukotriene D4 [endoplasmic_reticulum]

31. NADH transporter, endoplasmic reticulum
   NADH [cytoplasm] -> NADH [endoplasmic_reticulum]

32. NAD transporter, endoplasmic reticulum
   NAD+ [endoplasmic_reticulum] -> NAD+ [cytoplasm]

33. O2  transport  endoplasmic reticulum
   Oxygen [cytoplasm] <-> Oxygen [endoplasmic_reticulum]

34. Phosphate transport, endoplasmic reticulum
   Orthophosphate [endoplasmic_reticulum] <-> Orthophosphate [cytoplasm]
   Genes: Slc37a4

35. Diphosphate transporter, endoplasmic reticulum
   Diphosphate [cytoplasm] <-> Diphosphate [endoplasmic_reticulum]

36. Retinoyl glucuronide efflux from ER
   Retinoyl Glucuronide [endoplasmic_reticulum] -> Retinoyl Glucuronide [cytoplasm]

37. Sphinganine 1 phosphate endoplasmic reticular transport
   (2S,3R)-2-Azaniumyl-3-Hydroxyoctadecyl Phosphate [cytoplasm] <-> (2S,3R)-2-Azaniumyl-3-Hydroxyoctadecyl Phosphate [endoplasmic_reticulum]

38. Sphinganine intracellular transport
   Sphinganine [endoplasmic_reticulum] <-> Sphinganine [cytoplasm]

39. Sphingosine intracellular transport
   Sphingosine [cytoplasm] <-> Sphingosine [endoplasmic_reticulum]

40. Sphingosine-1-phosphate transport
   Sphingosine 1-Phosphate [cytoplasm] <-> Sphingosine 1-Phosphate [endoplasmic_reticulum]

41. Testosterone intracellular transport
   Testosterone [endoplasmic_reticulum] <-> Testosterone [cytoplasm]

42. 25 trihydroxy cholesterol transport
   7Alpha,25-Dihydroxycholesterol [endoplasmic_reticulum] <-> 7Alpha,25-Dihydroxycholesterol [cytoplasm]

43. 27 trihydroxy cholesterol transport
   7Alpha,27-Dihydroxycholesterol [endoplasmic_reticulum] <-> 7Alpha,27-Dihydroxycholesterol [cytoplasm]

44. Transport reaction
   Myo-Inositol [cytoplasm] -> Myo-Inositol [endoplasmic_reticulum]

45. Free diffusion
   Alpha-D-Ribose 5-Phosphate [cytoplasm] <-> Alpha-D-Ribose 5-Phosphate [endoplasmic_reticulum]

46. Postulated transport reaction
   N-Acetyl-D-Mannosamine [endoplasmic_reticulum] -> N-Acetyl-D-Mannosamine [extracellular]

47. Facilitated diffusion
   Chenodeoxycholate [cytoplasm] <-> Chenodeoxycholate [endoplasmic_reticulum]

48. Transport reaction
   3Alpha,7Alpha-Dihydroxy-5Beta-Cholestanate [cytoplasm] -> 3Alpha,7Alpha-Dihydroxy-5Beta-Cholestanate [endoplasmic_reticulum]

49. Transport reaction
   3Alpha,7Alpha,12Alpha-Trihydroxy-5Beta-Cholestanoate [cytoplasm] -> 3Alpha,7Alpha,12Alpha-Trihydroxy-5Beta-Cholestanoate [endoplasmic_reticulum]

50. Transport reaction
   Chenodeoxycholoyl Coenzyme A [endoplasmic_reticulum] <-> Chenodeoxycholoyl Coenzyme A [cytoplasm]

51. Transport reaction
   Linoleic Coenzyme A [cytoplasm] <-> Linoleic Coenzyme A [endoplasmic_reticulum]

52. Transport of Lysophosphatidylethanolamine
   2 Phosphatidylethanolamine [cytoplasm] <-> 2 Phosphatidylethanolamine [endoplasmic_reticulum]
   Genes: Fabp1

53. Transport of cholesterol into the cytosol
   Cholesterol [endoplasmic_reticulum] <-> Cholesterol [cytoplasm]

54. Transport of Farnesyl diphosphate into the endoplasmic reticulum
   Farnesyl Diphosphate [cytoplasm] <-> Farnesyl Diphosphate [endoplasmic_reticulum]

55. Intracellular Transport of Cortisone
   Cortisone [endoplasmic_reticulum] <-> Cortisone [cytoplasm]

56. Transport of W-Hydroxyl Arachidonic Acid, Intracellular
   ATP [endoplasmic_reticulum] + H2O [endoplasmic_reticulum] + W-Hydroxyl Arachidonic Acid [endoplasmic_reticulum] -> ADP [endoplasmic_reticulum] + H+ [endoplasmic_reticulum] + Orthophosphate [endoplasmic_reticulum] + W-Hydroxyl Arachidonic Acid [cytoplasm]

57. Transport of Prostaglandin E2, Endoplasmatic Reticulum
   Prostaglandin E2 [endoplasmic_reticulum] <-> Prostaglandin E2 [cytoplasm]

58. Transport of 15(R)-HEPE, Endoplasmatic Reticulum, Active Transport
   ATP [endoplasmic_reticulum] + H2O [endoplasmic_reticulum] + 15R-Hydroxy-5Z,8Z,11Z,13E,17Z-Eicosapentaenoic Acid [endoplasmic_reticulum] -> ADP [endoplasmic_reticulum] + H+ [endoplasmic_reticulum] + Orthophosphate [endoplasmic_reticulum] + 15R-Hydroxy-5Z,8Z,11Z,13E,17Z-Eicosapentaenoic Acid [cytoplasm]

59. Transport of 18 Hydroxy Arachidonic Acid, Endoplasmatic Reticulum, Active Transport
   ATP [endoplasmic_reticulum] + H2O [endoplasmic_reticulum] + 18 Hydroxy Arachidonic Acid [endoplasmic_reticulum] -> ADP [endoplasmic_reticulum] + H+ [endoplasmic_reticulum] + Orthophosphate [endoplasmic_reticulum] + 18 Hydroxy Arachidonic Acid [cytoplasm]

60. Transport of 5Alpha-Androstane-3, 17-Dione, Endoplasmatic Reticulum
   H2O [cytoplasm] + ATP [cytoplasm] + 5Alpha-Androstane-3,17-Dione [endoplasmic_reticulum] -> ADP [cytoplasm] + H+ [cytoplasm] + Orthophosphate [cytoplasm] + 5Alpha-Androstane-3,17-Dione [cytoplasm]

61. Transport of (24S)-24-Hydroxycholesterol, Endoplasmatic Reticulum, within Lipoproteins
   (24S)-24-Hydroxycholesterol [endoplasmic_reticulum] -> (24S)-24-Hydroxycholesterol [cytoplasm]

62. Ammonia Er Transport, Diffusion
   Ammonium [cytoplasm] <-> Ammonium [endoplasmic_reticulum]

63. Phytoceramide Transport, Endoplasmatic Reticulum
   Phytoceramide [cytoplasm] -> Phytoceramide [endoplasmic_reticulum]

64. Dihydroceramide Transport, Endoplasmatic Reticulum
   Dihydroceramide [cytoplasm] -> Dihydroceramide [endoplasmic_reticulum]

65. Phytosphingosine Transport, from Er to Cytosol (Flippase?)
   Phytosphingosine [endoplasmic_reticulum] -> Phytosphingosine [cytoplasm]

66. Galactocerebroside Intracellular Transport
   D-Galactosyl-N-Acylsphingosine [cytoplasm] <-> D-Galactosyl-N-Acylsphingosine [endoplasmic_reticulum]

67. Fatty Acid Intracellular Transport
   R Total [cytoplasm] <-> R Total [endoplasmic_reticulum]

68. HMR 0467
   1-Phosphatidyl-1D-Myo-Inositol [cytoplasm] <-> 1-Phosphatidyl-1D-Myo-Inositol [endoplasmic_reticulum]

69. HMR 1331
   Prostaglandin D2 [cytoplasm] <-> Prostaglandin D2 [endoplasmic_reticulum]

70. Prostaglandin-Endoperoxide Synthase
   2 H+ [cytoplasm] + Prostaglandin G1 [cytoplasm] <-> H2O [endoplasmic_reticulum] + Prostaglandin H1 [cytoplasm]
   Genes: Ptgs2 or Ptgs1

71. 7Alpha-Hydroxycholest-4-En-3-One 12Alpha-Hydroxylase
   (25R)-3Alpha,7Alpha,12Alpha-Trihydroxy-5Beta-Cholestan-26-Oyl Coenzyme A [cytoplasm] <-> (25R)-3Alpha,7Alpha,12Alpha-Trihydroxy-5Beta-Cholestan-26-Oyl Coenzyme A [endoplasmic_reticulum]
   Genes: Cyp8b1

72. HMR 2569
   Timnodonic Acid C20:5, N-3 [cytoplasm] <-> Timnodonic Acid C20:5, N-3 [endoplasmic_reticulum]

73. Carnitine O-Acetyltransferase
   CoA + O-Octadecanoyl-R-Carnitine <-> L-Carnitine + Stearoyl Coenzyme A (N-C18:0 Coenzyme A)  (endoplasmic_reticulum)
   Genes: Crat

74. Mitochondrial Carrier (MC) TCDB:2.A.29.8.3
   L-Carnitine [cytoplasm] + O-Acetylcarnitine [endoplasmic_reticulum] <-> O-Acetylcarnitine [cytoplasm] + L-Carnitine [endoplasmic_reticulum]
   Genes: Slc25a20

75. Facilitated diffusion
   L-Carnitine [cytoplasm] + L-Palmitoylcarnitine [endoplasmic_reticulum] <-> L-Palmitoylcarnitine [cytoplasm] + L-Carnitine [endoplasmic_reticulum]

76. Utilized transport
   L-Carnitine [endoplasmic_reticulum] + Hexadecanoate (N-C16:0) [cytoplasm] <-> L-Carnitine [cytoplasm] + Hexadecanoate (N-C16:0) [endoplasmic_reticulum]

77. Facilitated diffusion
   L-Carnitine [cytoplasm] + Palmitoleoyl-Carnitine [endoplasmic_reticulum] -> Palmitoleoyl-Carnitine [cytoplasm] + L-Carnitine [endoplasmic_reticulum]

78. Utilized transport
   L-Carnitine [endoplasmic_reticulum] + Stearidonic Acid C18:4, N-3 [cytoplasm] <-> L-Carnitine [cytoplasm] + Stearidonic Acid C18:4, N-3 [endoplasmic_reticulum]

79. Facilitated diffusion
   L-Carnitine [cytoplasm] + Linoleyl Carnitine [endoplasmic_reticulum] -> L-Carnitine [endoplasmic_reticulum] + Linoleyl Carnitine [cytoplasm]

80. Utilized transport
   L-Carnitine [endoplasmic_reticulum] + Hexadecenoate (N-C16:1) [cytoplasm] <-> L-Carnitine [cytoplasm] + Hexadecenoate (N-C16:1) [endoplasmic_reticulum]

81. Utilized transport
   L-Carnitine [cytoplasm] + Gamma-Linolenate [endoplasmic_reticulum] -> L-Carnitine [endoplasmic_reticulum] + Gamma-Linolenate [cytoplasm]

82. HMR 2817
   L-Carnitine [cytoplasm] + O-Octadecanoyl-R-Carnitine [endoplasmic_reticulum] <-> O-Octadecanoyl-R-Carnitine [cytoplasm] + L-Carnitine [endoplasmic_reticulum]
   Genes: Slc22a5

83. HMR 2857
   L-Carnitine [cytoplasm] + Octadecatrienoylcarnitine [endoplasmic_reticulum] <-> L-Carnitine [endoplasmic_reticulum] + Octadecatrienoylcarnitine [cytoplasm]
   Genes: Slc22a5

84. Carnitine O-Acetyltransferase
   CoA + Octadecatrienoylcarnitine <-> L-Carnitine + Alpha-Linolenoyl Coenzyme A  (endoplasmic_reticulum)
   Genes: Crat

85. HMR 2861
   L-Carnitine [endoplasmic_reticulum] + 6Z,9Z,12Z,15Z-Octadecatetraenoylcarnitine [cytoplasm] <-> L-Carnitine [cytoplasm] + 6Z,9Z,12Z,15Z-Octadecatetraenoylcarnitine [endoplasmic_reticulum]
   Genes: Slc22a5

86. HMR 2884
   L-Carnitine [cytoplasm] + Gamma-Linolenoylcarnitine [endoplasmic_reticulum] <-> L-Carnitine [endoplasmic_reticulum] + Gamma-Linolenoylcarnitine [cytoplasm]
   Genes: Slc22a5

87. Carnitine O-Acetyltransferase
   L-Carnitine + Stearidonoyl Coenzyme A <-> CoA + 6Z,9Z,12Z,15Z-Octadecatetraenoylcarnitine  (endoplasmic_reticulum)
   Genes: Crat

88. Carnitine O-Acetyltransferase
   CoA + Gamma-Linolenoylcarnitine <-> L-Carnitine + Gamma-Linolenoyl Coenzyme A  (endoplasmic_reticulum)
   Genes: Crat

89. HMR 6629
   Retinol [cytoplasm] <-> Retinol [endoplasmic_reticulum]

90. HMR 9625
   1,2-Diacylglycerol-Ld-Pe-Pool [endoplasmic_reticulum] -> 1,2-Diacylglycerol-Ld-Pe-Pool [cytoplasm]

91. HMR 9627
   Galactosyl Glucosyl Ceramide [endoplasmic_reticulum] <-> Galactosyl Glucosyl Ceramide [cytoplasm]

92. HMR 9634
   Ethanolamine Phosphate [endoplasmic_reticulum] <-> Ethanolamine Phosphate [cytoplasm]

93. UDPGlcA endoplasmic reticulum transport via UMP antiport
   Uridine-5'-Monophosphate [cytoplasm] + Uridine-5'-Diphosphate-Glucuronate [endoplasmic_reticulum] <-> Uridine-5'-Diphosphate-Glucuronate [cytoplasm] + Uridine-5'-Monophosphate [endoplasmic_reticulum]
   Genes: Slc35d1

94. UDP-Glc endoplasmic reticulum transport via CMP antiport
   Uridine-5'-Diphosphate-Glucose [cytoplasm] + Uridine-5'-Monophosphate [endoplasmic_reticulum] <-> Uridine-5'-Monophosphate [cytoplasm] + Uridine-5'-Diphosphate-Glucose [endoplasmic_reticulum]

95. UDP-Xyl endoplasmic reticular transport via CMP antiport
   Uridine-5'-Monophosphate [endoplasmic_reticulum] + Uridine-5'-Diphosphate-Alpha-D-Xylose [cytoplasm] <-> Uridine-5'-Monophosphate [cytoplasm] + Uridine-5'-Diphosphate-Alpha-D-Xylose [endoplasmic_reticulum]

96. Drug/Metabolite Transporter (DMT) TCDB:2.A.7.12.7
   Uridine-5'-Diphosphate-N-Acetyl-Alpha-D-Glucosamine [cytoplasm] + Uridine-5'-Monophosphate [endoplasmic_reticulum] -> Uridine-5'-Monophosphate [cytoplasm] + Uridine-5'-Diphosphate-N-Acetyl-Alpha-D-Glucosamine [endoplasmic_reticulum]
   Genes: Slc35a3

97. HMR 6385
   Uridine-5'-Diphosphate-D-Galactose [cytoplasm] + Uridine-5'-Monophosphate [endoplasmic_reticulum] -> Uridine-5'-Monophosphate [cytoplasm] + Uridine-5'-Diphosphate-D-Galactose [endoplasmic_reticulum]
   Genes: Slc35a2

Genes: Slc33a1, Cert1, Slc37a4, Slc35d1, Slc35a3, Slc25a20, Fabp1, Ptgs2, Ptgs1, Cyp8b1, Slc22a5, Crat, Slc35a2

Subsystem: Transport, endoplasmic reticular